One subsystem of m9-EX_fer_e:2.91Context_Model (extrevaro/e-merlin), a genome-scale metabolic model of Pseudomonas putida KT2440: 3 reactions and 3 genes.
The model file names no subsystems; reactions are grouped by the subsystem or pathway that their identifiers have in BiGG, VMH, KEGG or MetaCyc, so a group may be only a fragment of its pathway.

- ATP C10H12N5O13P3 + CoA + Propionate (n-C3:0) => AMP C10H12N5O7P + Propanoyl-CoA + Diphosphate in the cytosol. Acetyl-CoA synthase (propionate) (EC 6.2.1.17), encoded by PP_2351.
- CoA + (S)-Methylmalonate semialdehyde + NAD+ => CO2 + NADH + Propanoyl-CoA in the cytosol. (S)-Methylmalonate semialdehyde:NAD+ oxidoreductase (CoA-propanoylating) (EC 1.2.1.27), encoded by PP_4667.
- Acetoacetate + ATP C10H12N5O13P3 + CoA => Acetoacetyl-CoA + AMP C10H12N5O7P + Diphosphate in the cytosol. Acetoacetyl-CoA:acetate CoA-transferase (EC 6.2.1.16), encoded by PP_3071.

Subsystem: Propanoate metabolism